Glycine, serine and threonine metabolism in Laribacter hongkongensis DSM 14985
Subsystem of 1122157.5 (emmamglass/ProbioticsAndWomensHealth), a genome-scale metabolic model of Laribacter hongkongensis DSM 14985. It holds 28 reactions and 34 genes.
The model file names no subsystems; reactions are grouped by the subsystem or pathway that their identifiers have in BiGG, VMH, KEGG or MetaCyc, so a group may be only a fragment of its pathway.
Identifiers like lhk:LHK_00806 are KEGG genes, often of other species, which seem to stand in for this genome's matching genes.

1. Aspartate Kinase, EC 2.7.2.4
   L-Aspartate + ATP <=> 4-Phospho-L-aspartate + ADP  (cytosol)
   Genes: lhk:LHK_00806

2. Aspartate-Semialdehyde Dehydrogenase, EC 1.2.1.11
   NADPH + H+ + 4-Phospho-L-aspartate <=> L-Aspartate4-semialdehyde + NADP + Phosphate  (cytosol)
   Genes: kci:CKCE_0405 or lhk:LHK_01244 or lhk:LHK_01243

3. Homoserine Dehydrogenase, EC 1.1.1.3
   NAD + L-Homoserine <=> NADH + H+ + L-Aspartate4-semialdehyde  (cytosol)
   Genes: lhk:LHK_00589

4. Homoserine Dehydrogenase, EC 1.1.1.3
   NADP + L-Homoserine <=> NADPH + H+ + L-Aspartate4-semialdehyde  (cytosol)
   Genes: lhk:LHK_00589

5. Creatine amidinohydrolase, EC 3.5.3.3
   Creatine + H2O => Urea + Sarcosine  (cytosol)
   Genes: djj:COP05_06865

6. D-Glycerate Dehydrogenase, EC 1.1.1.26, 1.1.1.29, 1.1.1.81
   NAD + Glycerate <=> Hydroxypyruvate + NADH + H+  (cytosol)
   Genes: lhk:LHK_01809

7. Rxn0-5234.M.Chlamyexp.L-Allo-Threonine, EC 4.1.2.48, 4.1.2.49, 4.1.2.5
   L-Allothreonine <=> Glycine + Acetaldehyde  (cytosol)
   Genes: lhk:LHK_02154

8. 5,10-Methylenetetrahydrofolate:glycine hydroxymethyltransferase, EC 2.1.2.1
   L-Serine + Tetrahydrofolate <=> H2O + Glycine + 5-10-Methylenetetrahydrofolate  (cytosol)
   Genes: cvc:BKX93_19345

9. Arginine-Glycine Transamidinase, EC 2.1.4.1
   Glycine + L-Arginine <=> Glycocyamine + Ornithine  (cytosol)
   Genes: lhk:LHK_03077

10. Threonine Aldolase, EC 4.1.2.5
   L-Threonine <=> Glycine + Acetaldehyde  (cytosol)
   Genes: lhk:LHK_02154

11. Glycine-Cleavage Complex (Lipoylprotein), Mitochondrial, EC 1.4.4.2
   Glycine + H+ + Lipoylprotein <=> CO2 + S-Aminomethyldihydrolipoylprotein  (cytosol)
   Genes: lhk:LHK_02722

12. S-Aminomethyldihydrolipoylprotein:(6S)-Tetrahydrofolate Aminomethyltransferase (Ammonia-Forming), EC 2.1.2.10
   S-Aminomethyldihydrolipoylprotein + Tetrahydrofolate <=> NH3 + 5-10-Methylenetetrahydrofolate + Dihydrolipolprotein  (cytosol)
   Genes: nde:NIDE1059 or lhk:LHK_02724

13. dihydrolipoylprotein:NAD+ oxidoreductase, EC 1.8.1.4
   Dihydrolipolprotein + NAD <=> Lipoylprotein + NADH + H+  (cytosol)
   Genes: lhk:LHK_00131 or lhk:LHK_01492 or lhk:LHK_02413

14. Cystathionine gamma-lyase, EC 4.4.1.1
   Cystathionine + H2O => NH3 + L-Cysteine + 2-Oxobutyrate  (cytosol)
   Genes: lhk:LHK_00716

15. L-O-Phosphoserine phosphohydrolase, EC 3.1.3.3
   phosphoserine + H2O => Phosphate + L-Serine  (cytosol)
   Genes: lhk:LHK_01051

16. Cdp-Diacylglycerol:L-Serine 3-Phosphatidyltransferase, EC 2.7.8.8
   L-Serine + CDP-diacylglycerol <=> CMP + H+ + ps_BS  (cytosol)
   Genes: lhk:LHK_00164

17. L-Serine Ammonia-Lyase, EC 4.2.1.13, 4.3.1.17, 4.3.1.19
   L-Serine => NH3 + Pyruvate  (cytosol)
   Genes: lhk:LHK_02265 or lhk:LHK_00976

18. Tryptophan Synthase, EC 4.2.1.20
   L-Serine + Indoleglycerol phosphate <=> H2O + L-Tryptophan + Glyceraldehyde3-phosphate  (cytosol)
   Genes: lhk:LHK_01252 or lhk:LHK_01251 or lhk:LHK_02546

19. 3Php Transaminase, EC 2.6.1.52
   2-Oxoglutarate + phosphoserine <=> 3-Phosphonooxypyruvate + L-Glutamate  (cytosol)
   Genes: lhk:LHK_01839

20. Phosphoglycerate Dehydrogenase, EC 1.1.1.95
   NAD + 3-Phosphoglycerate <=> NADH + H+ + 3-Phosphonooxypyruvate  (cytosol)
   Genes: lhk:LHK_02185

21. R09800, EC 3.5.4.44
   Ectoine + H2O <=> (2S)-2-acetamido-4-aminobutanoate  (cytosol)
   Genes: bco:Bcell_3360

22. N2-acetyl-L-2,4-diaminobutanoate amidohydrolase, EC 3.5.1.-, 3.5.1.125
   H2O + (2S)-2-acetamido-4-aminobutanoate <=> L-2,4-Diaminobutyrate + Acetate  (cytosol)
   Genes: con:TQ29_09650 or daa:AKL17_0185

23. ATP:L-homoserine O-phosphotransferase, EC 2.7.1.39
   ATP + L-Homoserine => ADP + H+ + O-Phospho-L-homoserine  (cytosol)
   Genes: lhk:LHK_02986

24. O-Phospho-L-homoserine phospho-lyase (adding water), EC 4.2.3.1, 4.2.99.2
   O-Phospho-L-homoserine + H2O => L-Threonine + Phosphate  (cytosol)
   Genes: camp:CFT03427_1061 or lhk:LHK_00587

25. L-serine dehydratase, EC 4.3.1.19
   L-Threonine => NH3 + 2-Oxobutyrate  (cytosol)
   Genes: lhk:LHK_00976

26. choline,reduced-ferredoxin:oxygen oxidoreductase, EC 1.14.15.7
   O2 + 2 H+ + Choline + 2 Reducedferredoxin <=> 2 H2O + Betaine aldehyde + 2 Oxidizedferredoxin  (cytosol)
   Genes: lhk:LHK_02124

27. Betaine-Aldehyde Dehydrogenase, EC 1.2.1.8
   Betaine aldehyde + H2O + NAD <=> BET + NADH + 2 H+  (cytosol)
   Genes: anc:GBB76_09075

28. P-Cumic Alcohol:Nadp+ Oxidoreductase, EC 1.2.1.8
   H2O + NADP + Betaine aldehyde <=> NADPH + 2 H+ + BET  (cytosol)
   Genes: anc:GBB76_09075